AGORA2 Peptoniphilus nov ERR2221395: Valine, leucine, and isoleucine metabolism
Organism: Peptoniphilus nov ERR2221395
7 reactions and 4 genes.
Reactions are grouped by the subsystem they have in other AGORA2 strains.

- 2 isobutyryl-CoA(4-) + O2 => 2 2-Methylprop-2-enoyl-CoA + 2 H2O in the cytoplasm. acyl-CoA dehydrogenase (Isobutiryl-CoA) (EC 1.3.8.1), encoded by ERR2221395.contigs.RAST.CDS.1700 or ERR2221395.contigs.RAST.CDS.871 or ERR2221395.contigs.RAST.CDS.191. MetaNetX MNXR428.
- 2-Oxoglutarate + L-isoleucine <=> 3-methyl-2-oxopentanoate + L-glutamate in the cytoplasm. Isoleucine Transaminase (EC 2.6.1.42), no gene assigned. Rhea 24804; KEGG R02199; MetaNetX MNXR96228.
- 3-methyl-2-oxopentanoate + CoA + NAD+ => 2-methylbutanoyl-CoA(4-) + CO2 + NADH in the cytoplasm. 2-oxoisovalerate dehydrogenase (acylating; 3-methyl-2-oxopentanoate) (EC 1.2.1.25), no gene assigned. MetaNetX MNXR79602.
- 2 2-methylbutanoyl-CoA(4-) + O2 => 2 2-methylcrotonoyl-CoA(4-) + 2 H2O in the cytoplasm. (S)-2-methylbutanoyl-CoA:oxygen 2,3-oxidoreductase (EC 1.3.8.1), encoded by ERR2221395.contigs.RAST.CDS.191 or ERR2221395.contigs.RAST.CDS.1700 or ERR2221395.contigs.RAST.CDS.871. MetaNetX MNXR79601.
- 2-Oxoglutarate + L-leucine <=> 4-methyl-2-oxopentanoate + L-glutamate in the cytoplasm. Leucine Transaminase (EC 2.6.1.42, 2.6.1.6, 2.6.1.67), no gene assigned. Rhea 18324; KEGG R01090; MetaNetX MNXR96229.
- 4-methyl-2-oxopentanoate + CoA + NAD+ <=> CO2 + Isovaleryl-CoA + NADH in the cytoplasm. 2-oxoisovalerate dehydrogenase (acylating; 4-methyl-2-oxopentaoate) (EC 1.2.1.25), no gene assigned. MetaNetX MNXR3955.
- 2-methylacetoacetyl-CoA(4-) + CoA => Acetyl-CoA + Propanoyl-CoA in the cytoplasm. 2-Methylacetyl-CoA thiolase (EC 2.3.1.16), encoded by ERR2221395.contigs.RAST.CDS.906. MetaNetX MNXR342.